# Styrene degradation - Streptococcus pyogenes MGAS2096 (serotype M12)
KEGG pathway spj00643
Organism: Streptococcus pyogenes MGAS2096 (serotype M12) (Prokaryotes > Bacteria > Bacilli > Streptococcus)
Derived from the reference map by orthology, which does not show that the pathway is active here.
Class: Metabolism > Xenobiotics biodegradation and metabolism

## Reactions
- Acrylamide => Acrylic acid. Acrylic acid + Ammonia <=> Acrylamide + H2O (R05551, EC 3.5.1.4). Catalysed by amidase: amiC (MGAS2096_Spy0777).
- 3-Vinylcatechol => 2-Hydroxy-6-oxoocta-2,4,7-trienoate. 3-Vinylcatechol + Oxygen <=> 2-Hydroxy-6-oxoocta-2,4,7-trienoate (R05404, EC 1.13.11.2). Catalysed by catechol 2,3-dioxygenase: MGAS2096_Spy1820.
- 2-Phenylacetamide => Phenylacetic acid. 2-Phenylacetamide + H2O <=> Phenylacetic acid + Ammonia (R02540, EC 3.5.1.4). Catalysed by amidase: amiC.
